biomass (sysbiolux/ISB705MetabolicNetworkModeling): Ubiquinone synthesis
Organism: Homo sapiens
14 reactions and 4 genes.

1. 3- (4-Hydroxyphenyl-)Lactate Formation (34HPLFM), EC 1.1.1.222, 1.1.1.237
   Hydrogen Ion + NADH + 4-Hydroxyphenylpyruvic acid → NAD + Hydroxyphenyllactic acid  (mitochondrion)

2. 4-Hydroxycinnamate Formation (T4HCINNMFM), EC 4.2.1.-
   Hydroxyphenyllactic acid → H2O + 4-Hydroxycinnamic acid  (mitochondrion)

3. P-Coumaroyl Coenzyme A Formation (COUCOAFm), EC 6.2.1.12
   CoA + ATP + 4-Hydroxycinnamic acid → P-Coumaroyl Coenzyme A + AMP + Pyrophosphate  (mitochondrion)

4. 4-Hydroxybenzoyl Coenzyme A Formation (4HBZCOAFm)
   H2O + NAD + CoA + P-Coumaroyl Coenzyme A → Hydrogen Ion + NADH + 4-hydroxybenzoyl-CoA + Acetyl-CoA  (mitochondrion)

5. 4-Hydroxybenzoate Formation (4HBZFm), EC 3.1.2.23
   H2O + 4-hydroxybenzoyl-CoA → Hydrogen Ion + CoA + 4-Hydroxybenzoic acid  (mitochondrion)

6. Hydroxybenzoate Decaprenyltransferase (HBZOPT10m), EC 2.5.1.39
   4-Hydroxybenzoic acid + All Trans Decaprenyl Diphosphate → 3-Decaprenyl-4-Hydroxybenzoate + Pyrophosphate  (mitochondrion)
   Genes: COQ2

7. Hydroxylation of 3-Decaprenyl-4-Hydroxybenzoate (NADH) (3DPHBH1)
   Oxygen + Hydrogen Ion + NADH + 3-Decaprenyl-4-Hydroxybenzoate → H2O + NAD + "3,4-dihydroxy-5-all-trans-decaprenylbenzoate"  (mitochondrion)

8. Dihydroxydecaprenylbenzoate Methyltransferase (DHDPBMTm)
   "3,4-dihydroxy-5-all-trans-decaprenylbenzoate" + S-Adenosylmethionine → Hydrogen Ion + S-Adenosylhomocysteine + 3-methoxy-4-hydroxy-5-all-trans-decaprenylbenzoate  (mitochondrion)
   Genes: COQ3

9. 3-Decaprenyl-4-Hydroxy-5-Methoxybenzoate Decarboxylation (DPHMBDCm), EC 4.1.1.-
   Hydrogen Ion + 3-methoxy-4-hydroxy-5-all-trans-decaprenylbenzoate → CO2 + 2-Decaprenyl-6-methoxyphenol  (mitochondrion)

10. Ubiquinone Biosynthesis Monooxgenase Coq6 (COQ6m)
   Oxygen + 2-Decaprenyl-6-methoxyphenol → H2O + "2-Decaprenyl-6-methoxy-1,4-benzoquinone"  (mitochondrion)
   Genes: COQ6 or COQ6

11. Ubiquinone Biosynthesis Methyltransferase Coq5 (COQ5m)
   S-Adenosylmethionine + "2-Decaprenyl-6-methoxy-1,4-benzoquinone" → Hydrogen Ion + S-Adenosylhomocysteine + "2-Decaprenyl-6-methoxy-3-methyl-1,4-benzoquinone"  (mitochondrion)

12. Ubiquinone Biosynthesis Coq7 (COQ7m)
   Oxygen + Hydrogen Ion + NADPH + "2-Decaprenyl-6-methoxy-3-methyl-1,4-benzoquinone" → H2O + NADP + "2-Decaprenyl-5-Hydroxy-6-Methoxy-3-Methyl-1,4-Benzoquinone"  (mitochondrion)
   Genes: COQ7

13. Methyltransferase Coq3 (COQ3m)
   S-Adenosylmethionine + "2-Decaprenyl-5-Hydroxy-6-Methoxy-3-Methyl-1,4-Benzoquinone" → Hydrogen Ion + S-Adenosylhomocysteine + Ubiquinone-1  (mitochondrion)
   Genes: COQ3

14. Hydroxylation of 3-Decaprenyl-4-Hydroxybenzoate (NADPH) (3DPHBH2)
   Oxygen + Hydrogen Ion + NADPH + 3-Decaprenyl-4-Hydroxybenzoate → H2O + NADP + "3,4-dihydroxy-5-all-trans-decaprenylbenzoate"  (mitochondrion)

Genes: COQ3, COQ6, COQ7, COQ2